Nucleotide Metabolism in an organism or community that the file does not name
Subsystem of EromaleaeSJ2008 (maureencarey/paradigm), a genome-scale metabolic model of an organism or community that the file does not name. It holds 4 reactions and 4 genes.
The model file names no subsystems; reactions are grouped by the subsystem or pathway that their identifiers have in BiGG, VMH, KEGG or MetaCyc, so a group may be only a fragment of its pathway.

1. Adenylate kinase (Inorganic triphosphate), EC 2.7.4.3
   AMP + Inorganic triphosphate -> ADP + Diphosphate  (cytoplasm)
   Genes: EROM_060590-t26_1-p1

2. DTTP nucleotidohydrolase, EC 3.6.1.39, 3.6.1.5
   DTTP + H2O -> DTDP + H+ + Phosphate  (cytoplasm)
   Genes: EROM_071200-t26_1-p1

3. 5-Methylcytosine aminohydrolase, EC 3.5.4.1
   5-Methylcytosine + H2O + H+ -> Ammonium + Thymine  (cytoplasm)
   Genes: EROM_092000-t26_1-p1

4. CTP synthase  NH3, EC 6.3.4.2
   ATP + Ammonium + UTP -> ADP + CTP + 2 H+ + Phosphate  (cytoplasm)
   Genes: EROM_110750-t26_1-p1

Genes: EROM_060590-t26_1-p1, EROM_071200-t26_1-p1, EROM_092000-t26_1-p1, EROM_110750-t26_1-p1